# Fatty acid metabolism - Mycobacterium adipatum
KEGG pathway madi01212
Organism: Mycobacterium adipatum (Prokaryotes > Bacteria > Actinomycetota > Mycobacterium)
Derived from the reference map by orthology, which does not show that the pathway is active here.
Only part of this genome's gene assignments is listed here.
Class: Pathway map

## beta-Oxidation (module M00087, complete in this genome)
Step 1: Palmitoyl-CoA => trans-Hexadec-2-enoyl-CoA. Palmitoyl-CoA + FAD <=> trans-Hexadec-2-enoyl-CoA + FADH2 (R01279, EC 1.3.3.6, 1.3.8.7, 1.3.8.8). Catalysed by acyl-CoA oxidase: A7U43_12870; acyl-CoA dehydrogenase: A7U43_01140, A7U43_02170, A7U43_02285, A7U43_05725, A7U43_11255, A7U43_11275, A7U43_11300, A7U43_18200, A7U43_22160, A7U43_22215, A7U43_24355; long-chain-acyl-CoA dehydrogenase: A7U43_05775, A7U43_09525, A7U43_14835, A7U43_18745.
Step 2: trans-Hexadec-2-enoyl-CoA <=> (S)-3-Hydroxyhexadecanoyl-CoA. (S)-3-Hydroxyhexadecanoyl-CoA <=> trans-Hexadec-2-enoyl-CoA + H2O (R04738, EC 4.2.1.17). Catalysed by enoyl-CoA hydratase: A7U43_09125, A7U43_11730, A7U43_17395, A7U43_20660; 3-hydroxyacyl-CoA dehydrogenase / enoyl-CoA hydratase / 3-hydroxybutyryl-CoA epimerase: A7U43_07950.
Step 3: (S)-3-Hydroxyhexadecanoyl-CoA <=> 3-Oxopalmitoyl-CoA. (S)-3-Hydroxyhexadecanoyl-CoA + NAD+ <=> 3-Oxopalmitoyl-CoA + NADH + H+ (R04737, EC 1.1.1.35). Catalysed by 3-hydroxyacyl-CoA dehydrogenase / enoyl-CoA hydratase / 3-hydroxybutyryl-CoA epimerase: A7U43_07950.
Step 4: 3-Oxopalmitoyl-CoA <=> Tetradecanoyl-CoA + Acetyl-CoA. Tetradecanoyl-CoA + Acetyl-CoA <=> CoA + 3-Oxopalmitoyl-CoA (R03991, EC 2.3.1.16). Catalysed by acetyl-CoA acyltransferase: A7U43_02185, A7U43_06775, A7U43_06890, A7U43_09070, A7U43_09515, A7U43_11270, A7U43_17940, A7U43_19190.
Step 5: Tetradecanoyl-CoA => trans-Tetradec-2-enoyl-CoA. Tetradecanoyl-CoA + FAD <=> trans-Tetradec-2-enoyl-CoA + FADH2 (R03990, EC 1.3.3.6, 1.3.8.7, 1.3.8.8). Catalysed by acyl-CoA oxidase: A7U43_12870; acyl-CoA dehydrogenase: A7U43_01140, A7U43_02170, A7U43_02285, A7U43_05725, A7U43_11255, A7U43_11275, A7U43_11300, A7U43_18200, A7U43_22160, A7U43_22215, A7U43_24355; long-chain-acyl-CoA dehydrogenase: A7U43_05775, A7U43_09525, A7U43_14835, A7U43_18745.
Step 6: trans-Tetradec-2-enoyl-CoA <=> (S)-3-Hydroxytetradecanoyl-CoA. (S)-3-Hydroxytetradecanoyl-CoA <=> trans-Tetradec-2-enoyl-CoA + H2O (R04740, EC 4.2.1.17). Catalysed by enoyl-CoA hydratase: A7U43_09125, A7U43_11730, A7U43_17395, A7U43_20660; 3-hydroxyacyl-CoA dehydrogenase / enoyl-CoA hydratase / 3-hydroxybutyryl-CoA epimerase: A7U43_07950.
Step 7: (S)-3-Hydroxytetradecanoyl-CoA <=> 3-Oxotetradecanoyl-CoA. (S)-3-Hydroxytetradecanoyl-CoA + NAD+ <=> 3-Oxotetradecanoyl-CoA + NADH (R04739, EC 1.1.1.35). Catalysed by 3-hydroxyacyl-CoA dehydrogenase / enoyl-CoA hydratase / 3-hydroxybutyryl-CoA epimerase: A7U43_07950.
Step 8: 3-Oxotetradecanoyl-CoA <=> Lauroyl-CoA + Acetyl-CoA. Lauroyl-CoA + Acetyl-CoA <=> CoA + 3-Oxotetradecanoyl-CoA (R03858, EC 2.3.1.16). Catalysed by acetyl-CoA acyltransferase: A7U43_02185, A7U43_06775, A7U43_06890, A7U43_09070, A7U43_09515, A7U43_11270, A7U43_17940, A7U43_19190.
Step 9: Lauroyl-CoA => 2-trans-Dodecenoyl-CoA. Lauroyl-CoA + FAD <=> 2-trans-Dodecenoyl-CoA + FADH2 (R03857, EC 1.3.3.6, 1.3.8.7, 1.3.8.8). Catalysed by acyl-CoA oxidase: A7U43_12870; acyl-CoA dehydrogenase: A7U43_01140, A7U43_02170, A7U43_02285, A7U43_05725, A7U43_11255, A7U43_11275, A7U43_11300, A7U43_18200, A7U43_22160, A7U43_22215, A7U43_24355; long-chain-acyl-CoA dehydrogenase: A7U43_05775, A7U43_09525, A7U43_14835, A7U43_18745.
Step 10: 2-trans-Dodecenoyl-CoA <=> (S)-3-Hydroxydodecanoyl-CoA. (S)-3-Hydroxydodecanoyl-CoA <=> 2-trans-Dodecenoyl-CoA + H2O (R04170, EC 4.2.1.17). Catalysed by enoyl-CoA hydratase: A7U43_09125, A7U43_11730, A7U43_17395, A7U43_20660; 3-hydroxyacyl-CoA dehydrogenase / enoyl-CoA hydratase / 3-hydroxybutyryl-CoA epimerase: A7U43_07950.
Step 11: (S)-3-Hydroxydodecanoyl-CoA <=> 3-Oxododecanoyl-CoA. (S)-3-Hydroxydodecanoyl-CoA + NAD+ <=> 3-Oxododecanoyl-CoA + NADH + H+ (R04741, EC 1.1.1.35). Catalysed by 3-hydroxyacyl-CoA dehydrogenase / enoyl-CoA hydratase / 3-hydroxybutyryl-CoA epimerase: A7U43_07950.
Step 12: 3-Oxododecanoyl-CoA <=> Decanoyl-CoA + Acetyl-CoA. Decanoyl-CoA + Acetyl-CoA <=> CoA + 3-Oxododecanoyl-CoA (R04742, EC 2.3.1.16). Catalysed by acetyl-CoA acyltransferase: A7U43_02185, A7U43_06775, A7U43_06890, A7U43_09070, A7U43_09515, A7U43_11270, A7U43_17940, A7U43_19190.
Step 13: Decanoyl-CoA => trans-Dec-2-enoyl-CoA. Decanoyl-CoA + FAD <=> trans-Dec-2-enoyl-CoA + FADH2 (R04754, EC 1.3.3.6, 1.3.8.7, 1.3.8.8). Catalysed by acyl-CoA oxidase: A7U43_12870; acyl-CoA dehydrogenase: A7U43_01140, A7U43_02170, A7U43_02285, A7U43_05725, A7U43_11255, A7U43_11275, A7U43_11300, A7U43_18200, A7U43_22160, A7U43_22215, A7U43_24355; long-chain-acyl-CoA dehydrogenase: A7U43_05775, A7U43_09525, A7U43_14835, A7U43_18745.
Step 14: trans-Dec-2-enoyl-CoA <=> (S)-Hydroxydecanoyl-CoA. (S)-Hydroxydecanoyl-CoA <=> trans-Dec-2-enoyl-CoA + H2O (R04744, EC 4.2.1.17). Catalysed by enoyl-CoA hydratase: A7U43_09125, A7U43_11730, A7U43_17395, A7U43_20660; 3-hydroxyacyl-CoA dehydrogenase / enoyl-CoA hydratase / 3-hydroxybutyryl-CoA epimerase: A7U43_07950.
Step 15: (S)-Hydroxydecanoyl-CoA <=> 3-Oxodecanoyl-CoA. Reaction R04743.
Step 16: 3-Oxodecanoyl-CoA <=> Octanoyl-CoA + Acetyl-CoA. Octanoyl-CoA + Acetyl-CoA <=> CoA + 3-Oxodecanoyl-CoA (R03778, EC 2.3.1.16). Catalysed by acetyl-CoA acyltransferase: A7U43_02185, A7U43_06775, A7U43_06890, A7U43_09070, A7U43_09515, A7U43_11270, A7U43_17940, A7U43_19190.
Step 17: Octanoyl-CoA => trans-Oct-2-enoyl-CoA. Octanoyl-CoA + FAD <=> trans-Oct-2-enoyl-CoA + FADH2 (R03777, EC 1.3.3.6, 1.3.8.7, 1.3.8.8). Catalysed by acyl-CoA oxidase: A7U43_12870; acyl-CoA dehydrogenase: A7U43_01140, A7U43_02170, A7U43_02285, A7U43_05725, A7U43_11255, A7U43_11275, A7U43_11300, A7U43_18200, A7U43_22160, A7U43_22215, A7U43_24355; long-chain-acyl-CoA dehydrogenase: A7U43_05775, A7U43_09525, A7U43_14835, A7U43_18745.
Step 18: trans-Oct-2-enoyl-CoA <=> (S)-3-Hydroxyoctanoyl-CoA. (S)-3-Hydroxyoctanoyl-CoA <=> trans-Oct-2-enoyl-CoA + H2O (R04746, EC 4.2.1.17). Catalysed by enoyl-CoA hydratase: A7U43_09125, A7U43_11730, A7U43_17395, A7U43_20660; 3-hydroxyacyl-CoA dehydrogenase / enoyl-CoA hydratase / 3-hydroxybutyryl-CoA epimerase: A7U43_07950.
Step 19: (S)-3-Hydroxyoctanoyl-CoA <=> 3-Oxooctanoyl-CoA. (S)-3-Hydroxyoctanoyl-CoA + NAD+ <=> 3-Oxooctanoyl-CoA + NADH + H+ (R04745, EC 1.1.1.35). Catalysed by 3-hydroxyacyl-CoA dehydrogenase / enoyl-CoA hydratase / 3-hydroxybutyryl-CoA epimerase: A7U43_07950.
Step 20: 3-Oxooctanoyl-CoA <=> Hexanoyl-CoA + Acetyl-CoA. Hexanoyl-CoA + Acetyl-CoA <=> CoA + 3-Oxooctanoyl-CoA (R04747, EC 2.3.1.16). Catalysed by acetyl-CoA acyltransferase: A7U43_02185, A7U43_06775, A7U43_06890, A7U43_09070, A7U43_09515, A7U43_11270, A7U43_17940, A7U43_19190.
Step 21: Hexanoyl-CoA => trans-Hex-2-enoyl-CoA. Hexanoyl-CoA + FAD <=> trans-Hex-2-enoyl-CoA + FADH2 (R04751, EC 1.3.3.6, 1.3.8.7, 1.3.8.8). Catalysed by acyl-CoA oxidase: A7U43_12870; acyl-CoA dehydrogenase: A7U43_01140, A7U43_02170, A7U43_02285, A7U43_05725, A7U43_11255, A7U43_11275, A7U43_11300, A7U43_18200, A7U43_22160, A7U43_22215, A7U43_24355; long-chain-acyl-CoA dehydrogenase: A7U43_05775, A7U43_09525, A7U43_14835, A7U43_18745.
Step 22: trans-Hex-2-enoyl-CoA <=> (S)-Hydroxyhexanoyl-CoA. (S)-Hydroxyhexanoyl-CoA <=> trans-Hex-2-enoyl-CoA + H2O (R04749, EC 4.2.1.17). Catalysed by enoyl-CoA hydratase: A7U43_09125, A7U43_11730, A7U43_17395, A7U43_20660; 3-hydroxyacyl-CoA dehydrogenase / enoyl-CoA hydratase / 3-hydroxybutyryl-CoA epimerase: A7U43_07950.
Step 23: (S)-Hydroxyhexanoyl-CoA <=> 3-Oxohexanoyl-CoA. (S)-Hydroxyhexanoyl-CoA + NAD+ <=> 3-Oxohexanoyl-CoA + NADH + H+ (R04748, EC 1.1.1.35). Catalysed by 3-hydroxyacyl-CoA dehydrogenase / enoyl-CoA hydratase / 3-hydroxybutyryl-CoA epimerase: A7U43_07950.
Step 24: 3-Oxohexanoyl-CoA <=> Butanoyl-CoA + Acetyl-CoA. Acetyl-CoA + Butanoyl-CoA <=> CoA + 3-Oxohexanoyl-CoA (R01177, EC 2.3.1.16, 2.3.1.9). Catalysed by acetyl-CoA C-acetyltransferase: A7U43_01025, A7U43_05675, A7U43_07065, A7U43_07945, A7U43_08430, A7U43_09150, A7U43_10805, A7U43_11065, A7U43_15300, A7U43_21185, A7U43_21285, A7U43_22705, A7U43_24440, A7U43_27805; acetyl-CoA acyltransferase: A7U43_02185, A7U43_06775, A7U43_06890, A7U43_09070, A7U43_09515, A7U43_11270, A7U43_17940, A7U43_19190.
Step 25: Butanoyl-CoA <=> Crotonoyl-CoA. Butanoyl-CoA + FAD <=> FADH2 + Crotonoyl-CoA (R01175, EC 1.3.3.6, 1.3.8.7). Catalysed by acyl-CoA oxidase: A7U43_12870; acyl-CoA dehydrogenase: A7U43_01140, A7U43_02170, A7U43_02285, A7U43_05725, A7U43_11255, A7U43_11275, A7U43_11300, A7U43_18200, A7U43_22160, A7U43_22215, A7U43_24355.
Step 26: Crotonoyl-CoA <=> (S)-3-Hydroxybutanoyl-CoA. (S)-3-Hydroxybutanoyl-CoA <=> Crotonoyl-CoA + H2O (R03026, EC 4.2.1.17). Catalysed by enoyl-CoA hydratase: A7U43_09125, A7U43_11730, A7U43_17395, A7U43_20660; 3-hydroxyacyl-CoA dehydrogenase / enoyl-CoA hydratase / 3-hydroxybutyryl-CoA epimerase: A7U43_07950.
Step 27: (S)-3-Hydroxybutanoyl-CoA <=> Acetoacetyl-CoA. (S)-3-Hydroxybutanoyl-CoA + NAD+ <=> Acetoacetyl-CoA + NADH + H+ (R01975, EC 1.1.1.35). Catalysed by 3-hydroxyacyl-CoA dehydrogenase / enoyl-CoA hydratase / 3-hydroxybutyryl-CoA epimerase: A7U43_07950.
Step 28: Acetoacetyl-CoA <=> Acetyl-CoA. 2 Acetyl-CoA <=> CoA + Acetoacetyl-CoA (R00238, EC 2.3.1.16, 2.3.1.9). Catalysed by acetyl-CoA C-acetyltransferase: A7U43_01025, A7U43_05675, A7U43_07065, A7U43_07945, A7U43_08430, A7U43_09150, A7U43_10805, A7U43_11065, A7U43_15300, A7U43_21185, A7U43_21285, A7U43_22705, A7U43_24440, A7U43_27805; acetyl-CoA acyltransferase: A7U43_02185, A7U43_06775, A7U43_06890, A7U43_09070, A7U43_09515, A7U43_11270, A7U43_17940, A7U43_19190.

## Further reactions
  Acetoacetyl-[acp] => (3R)-3-Hydroxybutanoyl-[acyl-carrier protein]. (3R)-3-Hydroxybutanoyl-[acyl-carrier protein] + NADP+ <=> Acetoacetyl-[acp] + NADPH + H+ (R04533, EC 1.1.1.100). Catalysed by 3-oxoacyl-[acyl-carrier protein] reductase: A7U43_01030, A7U43_18855, A7U43_21290, A7U43_27090.
  3-Oxohexanoyl-[acp] => (3R)-3-Hydroxyhexanoyl-[acyl-carrier protein]. (3R)-3-Hydroxyhexanoyl-[acyl-carrier protein] + NADP+ <=> 3-Oxohexanoyl-[acp] + NADPH + H+ (R04953, EC 1.1.1.100). Catalysed by 3-oxoacyl-[acyl-carrier protein] reductase: A7U43_01030, A7U43_18855, A7U43_21290, A7U43_27090.
  3-Oxooctanoyl-[acp] => (3R)-3-Hydroxyoctanoyl-[acyl-carrier protein]. (3R)-3-Hydroxyoctanoyl-[acyl-carrier protein] + NADP+ <=> 3-Oxooctanoyl-[acp] + NADPH + H+ (R04536, EC 1.1.1.100). Catalysed by 3-oxoacyl-[acyl-carrier protein] reductase: A7U43_01030, A7U43_18855, A7U43_21290, A7U43_27090.
  3-Oxodecanoyl-[acp] => (3R)-3-Hydroxydecanoyl-[acyl-carrier protein]. (3R)-3-Hydroxydecanoyl-[acyl-carrier protein] + NADP+ <=> 3-Oxodecanoyl-[acp] + NADPH (R04534, EC 1.1.1.100). Catalysed by 3-oxoacyl-[acyl-carrier protein] reductase: A7U43_01030, A7U43_18855, A7U43_21290, A7U43_27090.
  3-Oxododecanoyl-[acp] => (3R)-3-Hydroxydodecanoyl-[acyl-carrier protein]. (3R)-3-Hydroxydodecanoyl-[acyl-carrier protein] + NADP+ <=> 3-Oxododecanoyl-[acp] + NADPH + H+ (R04964, EC 1.1.1.100). Catalysed by 3-oxoacyl-[acyl-carrier protein] reductase: A7U43_01030, A7U43_18855, A7U43_21290, A7U43_27090.
  3-Oxotetradecanoyl-[acp] => (3R)-3-Hydroxytetradecanoyl-[acyl-carrier protein]. (3R)-3-Hydroxytetradecanoyl-[acyl-carrier protein] + NADP+ <=> 3-Oxotetradecanoyl-[acp] + NADPH + H+ (R04566, EC 1.1.1.100). Catalysed by 3-oxoacyl-[acyl-carrier protein] reductase: A7U43_01030, A7U43_18855, A7U43_21290, A7U43_27090.
  3-Oxohexadecanoyl-[acp] => (3R)-3-Hydroxypalmitoyl-[acyl-carrier protein]. (3R)-3-Hydroxypalmitoyl-[acyl-carrier protein] + NADP+ <=> 3-Oxohexadecanoyl-[acp] + NADPH + H+ (R04543, EC 1.1.1.100). Catalysed by 3-oxoacyl-[acyl-carrier protein] reductase: A7U43_01030, A7U43_18855, A7U43_21290, A7U43_27090.
  (6Z,9Z,12Z,15Z,18Z,21Z)-Tetracosahexaenoyl-CoA => (2E,6Z,9Z,12Z,15Z,18Z,21Z)-Tetracosaheptaenoyl-CoA. (6Z,9Z,12Z,15Z,18Z,21Z)-Tetracosahexaenoyl-CoA + Oxygen <=> (2E,6Z,9Z,12Z,15Z,18Z,21Z)-Tetracosaheptaenoyl-CoA + Hydrogen peroxide (R07934, EC 1.3.3.6). Catalysed by acyl-CoA oxidase: A7U43_12870.
  (6Z,9Z,12Z,15Z,18Z)-Tetracosapentaenoyl-CoA => (2E,6Z,9Z,12Z,15Z,18Z)-Tetracosahexaenoyl-CoA. (6Z,9Z,12Z,15Z,18Z)-Tetracosapentaenoyl-CoA + Oxygen <=> (2E,6Z,9Z,12Z,15Z,18Z)-Tetracosahexaenoyl-CoA + Hydrogen peroxide (R07950, EC 1.3.3.6). Catalysed by acyl-CoA oxidase: A7U43_12870.
  Acetyl-CoA => Malonyl-CoA. ATP + Acetyl-CoA + HCO3- <=> ADP + Orthophosphate + Malonyl-CoA (R00742, EC 6.4.1.2). Catalysed by acetyl-CoA/propionyl-CoA/long-chain acyl-CoA carboxylase, biotin carboxylase, biotin carboxyl carrier protein: A7U43_23255; acetyl-CoA/propionyl-CoA carboxylase carboxyl transferase subunit: A7U43_13125.
  Malonyl-CoA => Malonyl-[acyl-carrier protein]. Malonyl-CoA + Acyl-carrier protein <=> CoA + Malonyl-[acyl-carrier protein] (R01626, EC 2.3.1.39). Catalysed by [acyl-carrier-protein] S-malonyltransferase: A7U43_13145, A7U43_25515.
  Hexadecanoic acid => Palmitoyl-CoA. ATP + Hexadecanoic acid + CoA <=> AMP + Palmitoyl-CoA + Diphosphate (R01280, EC 6.2.1.3). Catalysed by long-chain-fatty-acid---CoA ligase: A7U43_13660.
  3-Oxostearoyl-[acp] => (3R)-3-Hydroxyoctadecanoyl-[acyl-carrier protein]. 3-Oxostearoyl-[acp] + NADPH + H+ <=> (3R)-3-Hydroxyoctadecanoyl-[acyl-carrier protein] + NADP+ (R07763, EC 1.1.1.100). Catalysed by 3-oxoacyl-[acyl-carrier protein] reductase: A7U43_01030, A7U43_18855, A7U43_21290, A7U43_27090.
  Links Octadecanoyl-[acyl-carrier protein] and Oleoyl-[acyl-carrier protein]. Octadecanoyl-[acyl-carrier protein] + 2 Reduced ferredoxin + Oxygen + 2 H+ <=> Oleoyl-[acyl-carrier protein] + 2 Oxidized ferredoxin + 2 H2O (R03370, EC 1.14.19.2). Catalysed by acyl-[acyl-carrier protein] desaturase: A7U43_00495, A7U43_07335, A7U43_07740; acyl-[acyl-carrier protein] desaturase: A7U43_09260.
  Links Stearoyl-CoA and Oleoyl-CoA. Stearoyl-CoA + NADPH + H+ + Oxygen <=> Oleoyl-CoA + NADP+ + 2 H2O (R12048, EC 1.14.19.-). Catalysed by stearoyl-CoA 9-desaturase NADPH oxidoreductase: A7U43_01660.

## Modules complete in this genome
  beta-Oxidation, acyl-CoA synthesis (M00086)
  Fatty acid biosynthesis, elongation (M00083)
  beta-Oxidation (M00087)
